Pathway: Other glycan degradation - Shigella sp. PIB
KEGG pathway shig00511
Organism: Shigella sp. PIB (Prokaryotes > Bacteria > Enterobacteria > Shigella)
Projected from a reference pathway through KEGG orthologs, so not all of it need apply to this organism.
Only part of this genome's gene assignments is listed here.
Class: Metabolism > Glycan biosynthesis and metabolism

Genes
lacZ (LXH19_16985): beta-galactosidase [K01190; EC 3.2.1.23]
ebgA (LXH19_03310): evolved beta-galactosidase subunit alpha [K12111; EC 3.2.1.23]
